Path2Models BMID000000140384: Carotenoid biosynthesis
Organism: Mycobacterium africanum (strain GM041182)
3 reactions and 1 gene.
The model assigns no subsystems; reactions are grouped by the KEGG pathway of their KEGG reaction, so a group may be only a fragment of its pathway. Arrows are two-way because the pipeline did not curate directions.

reaction | equation | compartment | EC | gene rule | PMID
MNXR57020_i: Geranylgeranyl-diphosphate:geranylgeranyl-diphosphate geranylgeranyltransferase | 2 Geranylgeranyl diphosphate ⇌ diphosphate(3-) + (1R,2R,3R)-prephytoene diphosphate | intracellular | 2.5.1.32, 2.5.1.99 | MAF_34110 | -
MNXR15602_i: prephytoene diphosphate:geranylgeranyl-diphosphate geranylgeranyltransferase | diphosphate(3-) + 15-cis-phytoene ⇌ (1R,2R,3R)-prephytoene diphosphate | intracellular | 2.5.1.32 | MAF_34110 | -
MNXR8603_i: prephytoene diphosphate:geranylgeranyl-diphosphate geranylgeranyltransferase | diphosphate(3-) + all-trans-phytoene ⇌ (1R,2R,3R)-prephytoene diphosphate | intracellular | 2.5.1.32, 2.5.1.99 | MAF_34110 | -